Cyanoamino acid metabolism - Lactococcus lactis subsp. cremoris MG1363
KEGG pathway llm00460
Organism: Lactococcus lactis subsp. cremoris MG1363 (Prokaryotes > Bacteria > Bacilli > Lactococcus)
Genes are placed on KEGG's reference pathway by orthology. The organism may not use every step.
Class: Metabolism > Metabolism of other amino acids

Reactions:
- L-Asparagine => L-Aspartate. L-Asparagine + H2O <=> L-Aspartate + Ammonia (R00485, EC 3.5.1.1). Catalysed by L-asparaginase: ansB (llmg_1823).
- Dhurrin => (S)-4-Hydroxymandelonitrile. Dhurrin + H2O <=> (S)-4-Hydroxymandelonitrile + beta-D-Glucose (R10035, EC 3.2.1.21). Catalysed by beta-glucosidase: bglX (llmg_1456); beta-glucosidase: llmg_1004.
- Glycine <=> L-Serine. 5,10-Methylenetetrahydrofolate + Glycine + H2O <=> Tetrahydrofolate + L-Serine (R00945, EC 2.1.2.1). Catalysed by glycine hydroxymethyltransferase: glyA (llmg_0563).
- Prunasin => Mandelonitrile. Prunasin + H2O <=> Mandelonitrile + D-Glucose (R02558, EC 3.2.1.21). Catalysed by beta-glucosidase: bglX; beta-glucosidase: llmg_1004.
- Amygdalin => Prunasin. Prunasin + D-Glucose <=> Amygdalin + H2O (R02985, EC 3.2.1.21). Catalysed by beta-glucosidase: bglX; beta-glucosidase: llmg_1004.
- Lotaustralin => (2R)-2-Hydroxy-2-methylbutanenitrile. Lotaustralin + H2O <=> (2R)-2-Hydroxy-2-methylbutanenitrile + beta-D-Glucose (R10039, EC 3.2.1.21). Catalysed by beta-glucosidase: bglX; beta-glucosidase: llmg_1004.
- Linamarin => Acetone cyanohydrin. Linamarin + H2O <=> Acetone cyanohydrin + beta-D-Glucose (R10040, EC 3.2.1.21). Catalysed by beta-glucosidase: bglX; beta-glucosidase: llmg_1004.
